Glyoxylate Metabolism in an organism or community that the file does not name
Subsystem of P3_H7 (Mvgnu/glyclact), a genome-scale metabolic model of an organism or community that the file does not name. It holds 4 reactions and 5 genes.
The model file names no subsystems; reactions are grouped by the subsystem or pathway that their identifiers have in BiGG, VMH, KEGG or MetaCyc, so a group may be only a fragment of its pathway.

1. 4HGLSD, EC 1.2.1.88
   L 4 Hydroxyglutamate semialdehyde + H2O + NAD+ <=> L erythro 4 Hydroxyglutamate + 2 H+ + NADH  (cytosol)
   Rhea 31243, 31244; KEGG R05051; MetaNetX MNXR95015

2. Dehydroglycine Hydratase
   Dehydroglycine + H2O + H+ => Glyoxylate + Ammonium  (cytosol)
   Genes: none (spontaneous)

3. Glycolate dehydrogenase (NAD), EC 1.1.1.26, 1.1.1.29, 1.1.1.79
   Glyoxylate + H+ + NADH => Glycolate + NAD+  (cytosol)
   Genes: NDCMDGGI_00411 or NDCMDGGI_01022 or NDCMDGGI_01158 or NDCMDGGI_01228
   Rhea 18229, 18230; KEGG R00717; MetaNetX MNXR100331

4. Glycolate dehydrogenase (NADP), EC 1.1.1.79
   Glyoxylate + H+ + NADPH => Glycolate + NADP+  (cytosol)
   Genes: NDCMDGGI_00083 or NDCMDGGI_01228
   Rhea 10992, 10993; KEGG R00465; MetaNetX MNXR100332